Pathway: Metabolic pathways - Vogesella sp. LIG4
KEGG pathway vol01100
Organism: Vogesella sp. LIG4
Derived from the reference map by orthology, which does not show that the pathway is active here.
Only part of this genome's gene assignments is listed here.
Class: Pathway map

## Reactions
UDP-2,3-bis(3-hydroxytetradecanoyl)glucosamine + Lipid X <=> Lipid A disaccharide. UDP-2,3-bis(3-hydroxytetradecanoyl)glucosamine + Lipid X <=> UDP + Lipid A disaccharide (R04606, EC 2.4.1.182). Catalysed by lipid-A-disaccharide synthase: PSELUDRAFT_2811.
Chorismate <=> Anthranilate. Chorismate + Ammonia <=> Anthranilate + Pyruvate + H2O (R00985, EC 4.1.3.27). Catalysed by anthranilate synthase component II: PSELUDRAFT_3255.
Chorismate <=> Anthranilate. Chorismate + L-Glutamine <=> Anthranilate + Pyruvate + L-Glutamate (R00986, EC 4.1.3.27). Catalysed by anthranilate synthase component II: PSELUDRAFT_3255.
D-glycero-beta-D-manno-Heptose 1-phosphate <=> ADP-D-glycero-beta-D-manno-heptose. ATP + D-glycero-beta-D-manno-Heptose 1-phosphate <=> Diphosphate + ADP-D-glycero-beta-D-manno-heptose (R05644, EC 2.7.7.70). Catalysed by D-glycero-beta-D-manno-heptose 1-phosphate adenylyltransferase: PSELUDRAFT_1066.
3-Oxopropanoate <=> Acetyl-CoA. 3-Oxopropanoate + CoA + NAD+ <=> Acetyl-CoA + CO2 + NADH + H+ (R00705, EC 1.2.1.18, 1.2.1.27). Catalysed by malonate-semialdehyde dehydrogenase (acetylating) / methylmalonate-semialdehyde dehydrogenase: PSELUDRAFT_2045.
3-Oxopropanoate <=> Acetyl-CoA. 3-Oxopropanoate + CoA + NADP+ <=> Acetyl-CoA + CO2 + NADPH + H+ (R00706, EC 1.2.1.18). Catalysed by malonate-semialdehyde dehydrogenase (acetylating) / methylmalonate-semialdehyde dehydrogenase: PSELUDRAFT_2045.
UTP <=> CTP. ATP + UTP + Ammonia <=> ADP + Orthophosphate + CTP (R00571, EC 6.3.4.2). Catalysed by CTP synthase: PSELUDRAFT_0149.
UTP <=> CTP. ATP + UTP + L-Glutamine + H2O <=> ADP + Orthophosphate + CTP + L-Glutamate (R00573, EC 6.3.4.2). Catalysed by CTP synthase: PSELUDRAFT_0149.
Glycolaldehyde <=> Glycolate. Glycolaldehyde + NAD+ + H2O <=> Glycolate + NADH + H+ (R01333, EC 1.2.1.21). Catalysed by lactaldehyde dehydrogenase / glycolaldehyde dehydrogenase: PSELUDRAFT_2919.
Methylglyoxal <=> Pyruvate. Methylglyoxal + NAD+ + H2O <=> Pyruvate + NADH + H+ (R00203, EC 1.2.1.22). Catalysed by lactaldehyde dehydrogenase / glycolaldehyde dehydrogenase: PSELUDRAFT_2919.
(S)-Methylmalonate semialdehyde <=> Propanoyl-CoA. (S)-Methylmalonate semialdehyde + CoA + NAD+ <=> Propanoyl-CoA + CO2 + NADH + H+ (R00935, EC 1.2.1.27). Catalysed by malonate-semialdehyde dehydrogenase (acetylating) / methylmalonate-semialdehyde dehydrogenase: PSELUDRAFT_2045.
AMP <=> Adenine. AMP + Diphosphate <=> Adenine + 5-Phospho-alpha-D-ribose 1-diphosphate (R00190, EC 2.4.2.7). Catalysed by adenine phosphoribosyltransferase: PSELUDRAFT_1778.
1-(5'-Phosphoribosyl)-5-amino-4-imidazolecarboxamide <=> 5-Amino-4-imidazolecarboxyamide. 1-(5'-Phosphoribosyl)-5-amino-4-imidazolecarboxamide + Diphosphate <=> 5-Amino-4-imidazolecarboxyamide + 5-Phospho-alpha-D-ribose 1-diphosphate (R04378, EC 2.4.2.7). Catalysed by adenine phosphoribosyltransferase: PSELUDRAFT_1778.
(S)-Lactaldehyde <=> (S)-Lactate. (S)-Lactaldehyde + NAD+ + H2O <=> (S)-Lactate + NADH + H+ (R01446, EC 1.2.1.22). Catalysed by lactaldehyde dehydrogenase / glycolaldehyde dehydrogenase: PSELUDRAFT_2919.
Glutaminyl-tRNA <=> L-Glutamyl-tRNA(Gln). Glutaminyl-tRNA + L-Glutamate + Orthophosphate + ADP <=> L-Glutamyl-tRNA(Gln) + L-Glutamine + ATP + H2O (R03905, EC 6.3.5.7). Catalysed by aspartyl-tRNA(Asn)/glutamyl-tRNA(Gln) amidotransferase subunit C: PSELUDRAFT_0880.
